# Metabolic pathways - Erythrobacter sp. 3-20A1M (part 5 of 6)
KEGG pathway eryz01100
Organism: Erythrobacter sp. 3-20A1M (Prokaryotes > Bacteria > Alphaproteobacteria > Erythrobacter)
The steps and any description are KEGG's general ones. This genome's genes are matched to them by orthology.
Only part of this genome's gene assignments is listed here.

## Further reactions
* CoA <=> Acyl-carrier protein. CoA + Apo-[acyl-carrier protein] <=> Adenosine 3',5'-bisphosphate + Acyl-carrier protein (R01625, EC 2.7.8.7). Catalysed by holo-[acyl-carrier protein] synthase: F7D01_11175.
* Pantetheine 4'-phosphate <=> Dephospho-CoA. Dephospho-CoA + H2O <=> Pantetheine 4'-phosphate + AMP (R03036, EC 3.6.1.9). Catalysed by nucleoside triphosphate diphosphatase: mazG (F7D01_14625).
* Acetoacetyl-CoA <=> Acetoacetate. Succinyl-CoA + Acetoacetate <=> Succinate + Acetoacetyl-CoA (R00410, EC 2.8.3.5). Catalysed by 3-oxoacid CoA-transferase subunit A: F7D01_08975; 3-oxoacid CoA-transferase subunit B: F7D01_08960.
* Acetoacetyl-CoA <=> (S)-3-Hydroxybutanoyl-CoA. (S)-3-Hydroxybutanoyl-CoA + NADP+ <=> Acetoacetyl-CoA + NADPH + H+ (R01976, EC 1.1.1.157). Catalysed by 3-hydroxybutyryl-CoA dehydrogenase: F7D01_07530.
* (R)-3-Hydroxybutanoyl-CoA <=> Poly-beta-hydroxybutyrate. n (R)-3-Hydroxybutanoyl-CoA <=> Poly-beta-hydroxybutyrate + n CoA (R04254, EC 2.3.1.304). Catalysed by poly[(R)-3-hydroxyalkanoate] polymerase subunit PhaC: phaC (F7D01_08560).
* Poly-beta-hydroxybutyrate <=> (R)-3-((R)-3-Hydroxybutanoyloxy)butanoate. Poly-beta-hydroxybutyrate + H2O <=> Poly[(R)-3-hydroxybutanoate]x + (R)-3-((R)-3-Hydroxybutanoyloxy)butanoate (R05118, EC 3.1.1.75). Catalysed by poly(3-hydroxybutyrate) depolymerase: phaZ (F7D01_05815).
* Propanoyl-CoA <=> 2-Methylacetoacetyl-CoA. Propanoyl-CoA + Acetyl-CoA <=> CoA + 2-Methylacetoacetyl-CoA (R00927, EC 2.3.1.16). Catalysed by acetyl-CoA acyltransferase: F7D01_03260, F7D01_05825.
* Propanoyl-CoA <=> Enzyme N6-(S-propyldihydrolipoyl)lysine. Propanoyl-CoA + Enzyme N6-(dihydrolipoyl)lysine <=> CoA + Enzyme N6-(S-propyldihydrolipoyl)lysine (R10998, EC 2.3.1.168). Catalysed by 2-oxoisovalerate dehydrogenase E2 component (dihydrolipoyl transacylase): F7D01_13900.
* 2,5-Dichloro-4-oxohex-2-enedioate <=> 2,5-Dichloro-carboxymethylenebut-2-en-4-olide. 2,5-Dichloro-carboxymethylenebut-2-en-4-olide + H2O <=> 2,5-Dichloro-4-oxohex-2-enedioate (R06835, EC 3.1.1.45). Catalysed by carboxymethylenebutenolidase: F7D01_06560.
* L-Glutamate <=> L-Glutamine. L-Glutamine + H2O <=> L-Glutamate + Ammonia (R00256, EC 3.5.1.2, 6.3.5.5). Catalysed by carbamoyl-phosphate synthase large subunit: carB; carbamoyl-phosphate synthase small subunit: carA; phosphoribosylformylglycinamidine synthase subunit PurQ / glutaminase: purQ.
* L-Glutamate <=> D-Glutamate (R00260, EC 5.1.1.3). Catalysed by glutamate racemase: murI (F7D01_13220).
* 2-Oxoglutarate <=> L-Glutamate. 2 L-Glutamate + NADP+ <=> L-Glutamine + 2-Oxoglutarate + NADPH + H+ (R00114, EC 1.4.1.13). Catalysed by glutamate synthase (NADPH) large chain: gltB; glutamate synthase (NADPH) small chain: gltD.
* L-Glutamate <=> (S)-1-Pyrroline-5-carboxylate. (S)-1-Pyrroline-5-carboxylate + NAD+ + 2 H2O <=> L-Glutamate + NADH + H+ (R00707, EC 1.2.1.88). Catalysed by RHH-type transcriptional regulator, proline utilization regulon repressor / proline dehydrogenase / delta 1-pyrroline-5-carboxylate dehydrogenase: putA.
* 2-Oxoglutarate <=> L-Glutamate. L-Glutamate + NAD+ + H2O <=> 2-Oxoglutarate + Ammonia + NADH + H+ (R00243, EC 1.4.1.2). Catalysed by glutamate dehydrogenase: F7D01_05995.
* L-erythro-4-Hydroxyglutamate <=> L-1-Pyrroline-3-hydroxy-5-carboxylate. L-1-Pyrroline-3-hydroxy-5-carboxylate + NAD+ + 2 H2O <=> L-erythro-4-Hydroxyglutamate + NADH + H+ (R04444, EC 1.2.1.88). Catalysed by RHH-type transcriptional regulator, proline utilization regulon repressor / proline dehydrogenase / delta 1-pyrroline-5-carboxylate dehydrogenase: putA.
* L-erythro-4-Hydroxyglutamate <=> L-1-Pyrroline-3-hydroxy-5-carboxylate. L-1-Pyrroline-3-hydroxy-5-carboxylate + NADP+ + 2 H2O <=> L-erythro-4-Hydroxyglutamate + NADPH + H+ (R04445, EC 1.2.1.88). Catalysed by RHH-type transcriptional regulator, proline utilization regulon repressor / proline dehydrogenase / delta 1-pyrroline-5-carboxylate dehydrogenase: putA.
* L-erythro-4-Hydroxyglutamate <=> L-4-Hydroxyglutamate semialdehyde. L-erythro-4-Hydroxyglutamate + NADH + H+ <=> L-4-Hydroxyglutamate semialdehyde + NAD+ + H2O (R05051, EC 1.2.1.88). Catalysed by RHH-type transcriptional regulator, proline utilization regulon repressor / proline dehydrogenase / delta 1-pyrroline-5-carboxylate dehydrogenase: putA.
* Glycine <=> L-Threonine. L-Threonine <=> Glycine + Acetaldehyde (R00751, EC 4.1.2.48). Catalysed by threonine aldolase: F7D01_06965.
* Acetate <=> Acetyl adenylate. ATP + Acetate <=> Diphosphate + Acetyl adenylate (R00316, EC 6.2.1.1). Catalysed by acetyl-CoA synthetase: acs.
* Acetyl adenylate <=> Acetyl-CoA. Acetyl adenylate + CoA <=> AMP + Acetyl-CoA (R00236, EC 6.2.1.1). Catalysed by acetyl-CoA synthetase: acs.
* Acetaldehyde <=> Acetate. Acetaldehyde + NAD+ + H2O <=> Acetate + NADH + H+ (R00710, EC 1.2.1.3). Catalysed by alcohol / (R,R)-butanediol / aldehyde dehydrogenase: F7D01_12460.
* Acetyl phosphate <=> Acetate. Acetyl phosphate + H2O <=> Acetate + Orthophosphate (R00317, EC 3.6.1.7). Catalysed by acylphosphatase: F7D01_11400.
* Pyruvate <=> (R)-Lactate. (R)-Lactate + NAD+ <=> Pyruvate + NADH + H+ (R00704, EC 1.1.1.28). Catalysed by D-lactate dehydrogenase: F7D01_12550.
* Pyruvate <=> L-Cysteine. L-Cysteine + H2O <=> Hydrogen sulfide + Pyruvate + Ammonia (R00782, EC 4.4.1.13). Catalysed by cysteine-S-conjugate beta-lyase: metC.
* L-Cystine <=> Thiocysteine. L-Cystine + H2O <=> Pyruvate + Ammonia + Thiocysteine (R02408, EC 4.4.1.13). Catalysed by cysteine-S-conjugate beta-lyase: metC.
* D-Alanine <=> D-Alanyl-D-alanine. ATP + 2 D-Alanine <=> ADP + Orthophosphate + D-Alanyl-D-alanine (R01150, EC 6.3.2.4). Catalysed by D-alanine-D-alanine ligase: F7D01_02940.
* Pyruvate <=> Mercaptopyruvate. Mercaptopyruvate + Thioredoxin <=> Hydrogen sulfide + Pyruvate + Thioredoxin disulfide (R03105, EC 2.8.1.2). Catalysed by thiosulfate/3-mercaptopyruvate sulfurtransferase: F7D01_02840.
* L-Cysteine <=> D-Cysteine (R00903, EC 5.1.1.10). Catalysed by amino-acid racemase: F7D01_04020.
* L-Cysteine + [Enzyme]-cysteine <=> [Enzyme]-S-sulfanylcysteine. [Enzyme]-cysteine + L-Cysteine <=> [Enzyme]-S-sulfanylcysteine + L-Alanine (R07460, EC 2.8.1.7). Catalysed by cysteine desulfurase: F7D01_04130, F7D01_04135.
* Phosphoenolpyruvate <=> Pyruvate. Nucleoside triphosphate + Pyruvate <=> NDP + Phosphoenolpyruvate (R02320, EC 2.7.1.40). Catalysed by pyruvate kinase: pyk.
* Oxaloacetate <=> L-Aspartate. L-Aspartate + H2O + Oxygen <=> Oxaloacetate + Ammonia + Hydrogen peroxide (R00357, EC 1.4.3.16). Catalysed by L-aspartate oxidase: nadB.
* Glyoxylate <=> Glycolate. Glycolate + NAD+ <=> Glyoxylate + NADH + H+ (R00717, EC 1.1.1.26). Catalysed by glyoxylate reductase: F7D01_14180.
* 2-Oxoglutarate <=> Succinyl-CoA. 2-Oxoglutarate + CoA + NAD+ <=> Succinyl-CoA + CO2 + NADH + H+ (R08549, EC 1.2.1.105). Catalysed by 2-oxoglutarate dehydrogenase E1 component: F7D01_01300; dihydrolipoyl dehydrogenase: lpdA; 2-oxoglutarate dehydrogenase E2 component (dihydrolipoamide succinyltransferase): odhB.
* D-Glutamate <=> D-Glutamine. D-Glutamine + H2O <=> D-Glutamate + Ammonia (R01579, EC 3.5.1.2). Catalysed by phosphoribosylformylglycinamidine synthase subunit PurQ / glutaminase: purQ.
* L-Glutamine <=> D-Glutamine (R00579, EC 5.1.1.10). Catalysed by amino-acid racemase: F7D01_04020.
* 2-Methylpropanoyl-CoA <=> 2-Methylprop-2-enoyl-CoA. 2-Methylpropanoyl-CoA + Acceptor <=> 2-Methylprop-2-enoyl-CoA + Reduced acceptor (R02661, EC 1.3.8.7). Catalysed by acyl-CoA dehydrogenase: F7D01_10035.
* (S)-3-Hydroxyisobutyrate <=> (S)-Methylmalonate semialdehyde. (S)-3-Hydroxyisobutyrate + NAD+ <=> (S)-Methylmalonate semialdehyde + NADH + H+ (R05066, EC 1.1.1.31). Catalysed by 3-hydroxyisobutyrate dehydrogenase: mmsB (F7D01_09590).
* (S)-Methylmalonate semialdehyde <=> Propanoyl-CoA. (S)-Methylmalonate semialdehyde + CoA + NAD+ <=> Propanoyl-CoA + CO2 + NADH + H+ (R00935, EC 1.2.1.27). Catalysed by malonate-semialdehyde dehydrogenase (acetylating) / methylmalonate-semialdehyde dehydrogenase: mmsA.
* 2-Methylpropanoyl-CoA <=> [Dihydrolipoyllysine-residue (2-methylpropanoyl)transferase] S-(2-methylpropanoyl)dihydrolipoyllysine. 2-Methylpropanoyl-CoA + Enzyme N6-(dihydrolipoyl)lysine <=> CoA + [Dihydrolipoyllysine-residue (2-methylpropanoyl)transferase] S-(2-methylpropanoyl)dihydrolipoyllysine (R02662, EC 2.3.1.168). Catalysed by 2-oxoisovalerate dehydrogenase E2 component (dihydrolipoyl transacylase): F7D01_13900.
* Phenylpyruvate <=> 2-Hydroxyphenylacetate. Phenylpyruvate + Oxygen <=> 2-Hydroxyphenylacetate + CO2 (R01372, EC 1.13.11.27). Catalysed by 4-hydroxyphenylpyruvate dioxygenase: hppD.
* 2-Phenylacetamide <=> Phenylacetic acid. 2-Phenylacetamide + H2O <=> Phenylacetic acid + Ammonia (R02540, EC 3.5.1.4). Catalysed by amidase: F7D01_03540.
* L-Phenylalanine <=> 2-Phenylacetamide. L-Phenylalanine + Oxygen <=> 2-Phenylacetamide + CO2 (R00698, EC 1.11.1.21). Catalysed by catalase-peroxidase: katG (F7D01_08325).
* L-Phenylalanine <=> L-Tyrosine. Tetrahydrobiopterin + L-Phenylalanine + Oxygen <=> Dihydrobiopterin + L-Tyrosine + H2O (R01795, EC 1.14.16.1). Catalysed by phenylalanine-4-hydroxylase: F7D01_05785.
* 4-Hydroxyphenylacetate <=> 3,4-Dihydroxyphenylacetate. 4-Hydroxyphenylacetate + Oxygen + NADH + H+ <=> 3,4-Dihydroxyphenylacetate + NAD+ + H2O (R02698, EC 1.14.14.9). Catalysed by flavin reductase (NADH): F7D01_10850.
* Mandelonitrile <=> Prunasin. Prunasin + H2O <=> Mandelonitrile + D-Glucose (R02558, EC 3.2.1.21). Catalysed by beta-glucosidase: F7D01_09485, bglX (F7D01_10905), F7D01_13025, F7D01_13030, F7D01_13095; beta-glucosidase: F7D01_10535, F7D01_10540.
* Prunasin <=> Amygdalin. Prunasin + D-Glucose <=> Amygdalin + H2O (R02985, EC 3.2.1.21). Catalysed by beta-glucosidase: F7D01_09485, bglX, F7D01_13025, F7D01_13030, F7D01_13095; beta-glucosidase: F7D01_10535, F7D01_10540.
* Quercetin <=> Isoquercitrin. Isoquercitrin + H2O <=> Quercetin + beta-D-Glucose (R13065, EC 3.2.1.21). Catalysed by beta-glucosidase: F7D01_09485, bglX, F7D01_13025, F7D01_13030, F7D01_13095; beta-glucosidase: F7D01_10535, F7D01_10540.
* 4-Coumaryl alcohol <=> p-Hydroxyphenyl lignin (R04007, EC 1.11.1.21). Catalysed by catalase-peroxidase: katG.
* Coniferyl alcohol <=> Guaiacyl lignin (R02596, EC 1.11.1.21). Catalysed by catalase-peroxidase: katG.
* Sinapyl alcohol <=> Syringyl lignin (R03919, EC 1.11.1.21). Catalysed by catalase-peroxidase: katG.
* Itaconate <=> Itaconyl-CoA. ATP + Itaconate + CoA <=> ADP + Orthophosphate + Itaconyl-CoA (R02404, EC 6.2.1.5). Catalysed by succinyl-CoA synthetase alpha subunit: sucD; succinyl-CoA synthetase beta subunit: sucC.
* GTP <=> GMP. GTP + H2O <=> GMP + Diphosphate (R00426, EC 3.6.1.9). Catalysed by nucleoside triphosphate diphosphatase: mazG.
* GTP <=> Guanosine 3'-diphosphate 5'-triphosphate. ATP + GTP <=> AMP + Guanosine 3'-diphosphate 5'-triphosphate (R00429, EC 2.7.6.5). Catalysed by GTP diphosphokinase / guanosine-3',5'-bis(diphosphate) 3'-diphosphatase: F7D01_03735.
* Guanosine 3'-diphosphate 5'-triphosphate <=> Guanosine 3',5'-bis(diphosphate). Guanosine 3'-diphosphate 5'-triphosphate + H2O <=> Guanosine 3',5'-bis(diphosphate) + Orthophosphate (R03409, EC 3.6.1.11, 3.6.1.40). Catalysed by exopolyphosphatase / guanosine-5'-triphosphate,3'-diphosphate pyrophosphatase: F7D01_03685, F7D01_08430.
* Guanosine 3',5'-bis(diphosphate) <=> GDP. Guanosine 3',5'-bis(diphosphate) + H2O <=> GDP + Diphosphate (R00336, EC 3.1.7.2). Catalysed by GTP diphosphokinase / guanosine-3',5'-bis(diphosphate) 3'-diphosphatase: F7D01_03735.
* GDP <=> GTP. GTP + Pyruvate <=> GDP + Phosphoenolpyruvate (R00430, EC 2.7.1.40). Catalysed by pyruvate kinase: pyk.
* Xanthosine 5'-phosphate <=> Xanthosine. Xanthosine 5'-phosphate + H2O <=> Xanthosine + Orthophosphate (R02719, EC 3.1.3.5). Catalysed by 5'-nucleotidase: F7D01_13110; 5'/3'-nucleotidase: surE.
* dGTP <=> dGMP. dGTP + H2O <=> dGMP + Diphosphate (R01855, EC 3.6.1.-). Catalysed by XTP/dITP diphosphohydrolase: rdgB (F7D01_14805).
* dGTP <=> Deoxyguanosine. dGTP + H2O <=> Deoxyguanosine + Triphosphate (R01856, EC 3.1.5.1). Catalysed by dGTPase: F7D01_04015.
* Deoxyguanosine <=> dGMP. dGMP + H2O <=> Deoxyguanosine + Orthophosphate (R01968, EC 3.1.3.5). Catalysed by 5'-nucleotidase: F7D01_13110; 5'/3'-nucleotidase: surE.
* Dihydrofolate <=> Folate. Dihydrofolate + NAD+ <=> Folate + NADH + H+ (R02235, EC 1.5.1.3). Catalysed by dihydrofolate reductase: F7D01_06925.
* Folate <=> Tetrahydrofolate. Tetrahydrofolate + 2 NAD+ <=> Folate + 2 NADH + 2 H+ (R00937, EC 1.5.1.3). Catalysed by dihydrofolate reductase: F7D01_06925.
* Tetrahydrofolate <=> 10-Formyltetrahydrofolate. 10-Formyltetrahydrofolate + H2O <=> Formate + Tetrahydrofolate (R00944, EC 3.5.1.10). Catalysed by formyltetrahydrofolate deformylase: purU (F7D01_09225).
* Folinic acid <=> 5,10-Methenyltetrahydrofolate. ATP + Folinic acid + H+ <=> ADP + Orthophosphate + 5,10-Methenyltetrahydrofolate (R02301, EC 6.3.3.2). Catalysed by 5-formyltetrahydrofolate cyclo-ligase: F7D01_13925.
* Tetrahydrofolate <=> 10-Formyltetrahydrofolate. L-Methionyl-tRNA + 10-Formyltetrahydrofolate <=> Tetrahydrofolate + N-Formylmethionyl-tRNA (R03940, EC 2.1.2.9). Catalysed by methionyl-tRNA formyltransferase: F7D01_04285.
* Tetrahydrofolate <=> 5,10-Methenyltetrahydrofolate. 5'-Phosphoribosylglycinamide + 5,10-Methenyltetrahydrofolate + H2O <=> 5'-Phosphoribosyl-N-formylglycinamide + Tetrahydrofolate (R04326, EC 2.1.2.2). Catalysed by phosphoribosylglycinamide formyltransferase 1: F7D01_02165.
* Folate <=> Tetrahydrofolate. Tetrahydrofolate + 2 NADP+ <=> Folate + 2 NADPH + 2 H+ (R00940, EC 1.5.1.3). Catalysed by dihydrofolate reductase: F7D01_06925.
* Dihydrofolate <=> Folate. Dihydrofolate + NADP+ <=> Folate + NADPH + H+ (R02236, EC 1.5.1.3). Catalysed by dihydrofolate reductase: F7D01_06925.
* Thiosulfate <=> Sulfite. Thiosulfate + Cyanide ion <=> Sulfite + Thiocyanate (R01931, EC 2.8.1.1). Catalysed by thiosulfate/3-mercaptopyruvate sulfurtransferase: F7D01_02840.
* AMP <=> Adenine. AMP + H2O <=> Adenine + D-Ribose 5-phosphate (R00182, EC 3.2.2.4). Catalysed by AMP nucleosidase: F7D01_00800.
* Adenosine <=> Adenine. Adenosine + Orthophosphate <=> Adenine + alpha-D-Ribose 1-phosphate (R01561, EC 2.4.2.1). Catalysed by purine-nucleoside/S-methyl-5'-thioadenosine phosphorylase / adenosine deaminase: pgeF.
* AMP <=> Adenine. AMP + Diphosphate <=> Adenine + 5-Phospho-alpha-D-ribose 1-diphosphate (R00190, EC 2.4.2.7). Catalysed by adenine phosphoribosyltransferase: F7D01_07005.
* ATP <=> AMP. ATP + H2O <=> AMP + Diphosphate (R00087, EC 3.6.1.9). Catalysed by nucleoside triphosphate diphosphatase: mazG.
* dATP <=> dADP. dATP + Pyruvate <=> dADP + Phosphoenolpyruvate (R01138, EC 2.7.1.40). Catalysed by pyruvate kinase: pyk.
* dADP <=> dAMP. ATP + dAMP <=> ADP + dADP (R01547, EC 2.7.4.3). Catalysed by adenylate kinase: F7D01_01375.
* dAMP <=> Deoxyadenosine. dAMP + H2O <=> Deoxyadenosine + Orthophosphate (R02088, EC 3.1.3.5). Catalysed by 5'-nucleotidase: F7D01_13110; 5'/3'-nucleotidase: surE.
* L-Methionine <=> Methanethiol. L-Methionine + H2O <=> Methanethiol + Ammonia + 2-Oxobutanoate (R00654, EC 4.4.1.11). Catalysed by methionine-gamma-lyase: F7D01_04960.
* L-Methionine <=> L-Methionine S-oxide. L-Methionine + Thioredoxin disulfide + H2O <=> L-Methionine S-oxide + Thioredoxin (R02025, EC 1.8.4.14). Catalysed by L-methionine (R)-S-oxide reductase: F7D01_06595.
* Cob(I)yrinate a,c diamide <=> Adenosyl cobyrinate a,c diamide. Cob(I)yrinate a,c diamide + ATP <=> Adenosyl cobyrinate a,c diamide + Triphosphate (R05220, EC 2.5.1.17). Catalysed by cob(I)alamin adenosyltransferase: F7D01_07525; cob(I)alamin adenosyltransferase: cobO.
* 1-(5'-Phosphoribosyl)-5-amino-4-imidazolecarboxamide <=> 5-Amino-4-imidazolecarboxyamide. 1-(5'-Phosphoribosyl)-5-amino-4-imidazolecarboxamide + Diphosphate <=> 5-Amino-4-imidazolecarboxyamide + 5-Phospho-alpha-D-ribose 1-diphosphate (R04378, EC 2.4.2.7). Catalysed by adenine phosphoribosyltransferase: F7D01_07005.
* Dimethylallyl diphosphate <=> tRNA containing 6-isopentenyladenosine. Dimethylallyl diphosphate + tRNA adenine <=> Diphosphate + tRNA containing 6-isopentenyladenosine (R01122, EC 2.5.1.75). Catalysed by tRNA dimethylallyltransferase: miaA (F7D01_00275).
* 3-Methyl-2-oxobutanoic acid <=> L-Valine. L-Valine + H2O + NAD+ <=> 3-Methyl-2-oxobutanoic acid + Ammonia + NADH + H+ (R01434, EC 1.4.1.9). Catalysed by leucine dehydrogenase: F7D01_12130.
* 3-Methyl-2-oxobutanoic acid <=> [Dihydrolipoyllysine-residue (2-methylpropanoyl)transferase] S-(2-methylpropanoyl)dihydrolipoyllysine. 3-Methyl-2-oxobutanoic acid + Enzyme N6-(lipoyl)lysine <=> [Dihydrolipoyllysine-residue (2-methylpropanoyl)transferase] S-(2-methylpropanoyl)dihydrolipoyllysine + CO2 (R01701, EC 1.2.4.4). Catalysed by 2-oxoisovalerate dehydrogenase E1 component subunit alpha: F7D01_13890; 2-oxoisovalerate dehydrogenase E1 component subunit beta: F7D01_13895.
* 2-Oxobutanoate <=> 2-(alpha-Hydroxypropyl)thiamine diphosphate. 2-Oxobutanoate + Thiamin diphosphate <=> 2-(alpha-Hydroxypropyl)thiamine diphosphate + CO2 (R10996, EC 1.2.4.4). Catalysed by 2-oxoisovalerate dehydrogenase E1 component subunit alpha: F7D01_13890; 2-oxoisovalerate dehydrogenase E1 component subunit beta: F7D01_13895.
* 2-(alpha-Hydroxypropyl)thiamine diphosphate <=> Enzyme N6-(S-propyldihydrolipoyl)lysine. 2-(alpha-Hydroxypropyl)thiamine diphosphate + Enzyme N6-(lipoyl)lysine <=> Enzyme N6-(S-propyldihydrolipoyl)lysine + Thiamin diphosphate (R10997, EC 1.2.4.4). Catalysed by 2-oxoisovalerate dehydrogenase E1 component subunit alpha: F7D01_13890; 2-oxoisovalerate dehydrogenase E1 component subunit beta: F7D01_13895.
* (S)-3-Methyl-2-oxopentanoic acid <=> L-Isoleucine. L-Isoleucine + NAD+ + H2O <=> (S)-3-Methyl-2-oxopentanoic acid + Ammonia + NADH + H+ (R02196, EC 1.4.1.9). Catalysed by leucine dehydrogenase: F7D01_12130.
* (S)-3-Methyl-2-oxopentanoic acid <=> [Dihydrolipoyllysine-residue (2-methylpropanoyl)transferase] S-(2-methylbutanoyl)dihydrolipoyllysine. (S)-3-Methyl-2-oxopentanoic acid + Enzyme N6-(lipoyl)lysine <=> [Dihydrolipoyllysine-residue (2-methylpropanoyl)transferase] S-(2-methylbutanoyl)dihydrolipoyllysine + CO2 (R04225, EC 1.2.4.4). Catalysed by 2-oxoisovalerate dehydrogenase E1 component subunit alpha: F7D01_13890; 2-oxoisovalerate dehydrogenase E1 component subunit beta: F7D01_13895.
* (S)-2-Methylbutanoyl-CoA <=> [Dihydrolipoyllysine-residue (2-methylpropanoyl)transferase] S-(2-methylbutanoyl)dihydrolipoyllysine. (S)-2-Methylbutanoyl-CoA + Enzyme N6-(dihydrolipoyl)lysine <=> CoA + [Dihydrolipoyllysine-residue (2-methylpropanoyl)transferase] S-(2-methylbutanoyl)dihydrolipoyllysine (R03174, EC 2.3.1.168). Catalysed by 2-oxoisovalerate dehydrogenase E2 component (dihydrolipoyl transacylase): F7D01_13900.
* D-Fructose <=> D-Fructose 6-phosphate. ATP + D-Fructose <=> ADP + D-Fructose 6-phosphate (R00760, EC 2.7.1.4). Catalysed by fructokinase: F7D01_13105.
* D-Fructose 1-phosphate <=> Glycerone phosphate. D-Fructose 1-phosphate <=> Glycerone phosphate + D-Glyceraldehyde (R02568, EC 4.1.2.13). Catalysed by fructose-bisphosphate aldolase, class I: F7D01_12595, F7D01_13970.
* D-Mannose <=> D-Mannose 6-phosphate. Protein N(pi)-phospho-L-histidine + D-Mannose <=> Protein histidine + D-Mannose 6-phosphate (R02630, EC 2.7.1.191). Catalysed by mannose PTS system EIIA component: F7D01_04205.
* alpha-D-Glucose <=> beta-D-Glucose (R01602, EC 5.1.3.3). Catalysed by aldose 1-epimerase: F7D01_02545, F7D01_11875.
* beta-D-Glucose <=> beta-D-Glucose 6-phosphate. ATP + beta-D-Glucose <=> ADP + beta-D-Glucose 6-phosphate (R01600, EC 2.7.1.2). Catalysed by glucokinase: glk.
* CTP <=> CMP. CTP + H2O <=> CMP + Diphosphate (R00515, EC 3.6.1.9). Catalysed by nucleoside triphosphate diphosphatase: mazG.
* CMP <=> Cytidine. CMP + H2O <=> Cytidine + Orthophosphate (R00511, EC 3.1.3.5). Catalysed by 5'-nucleotidase: F7D01_13110; 5'/3'-nucleotidase: surE.
* Cytidine <=> Uridine. Cytidine + H2O <=> Uridine + Ammonia (R01878, EC 3.5.4.5). Catalysed by cytidine deaminase: F7D01_05195.
* CDP <=> CMP. ATP + CMP <=> ADP + CDP (R00512, EC 2.7.4.25). Catalysed by CMP/dCMP kinase: F7D01_00910.
* dCTP <=> dUTP. dCTP + H2O <=> dUTP + Ammonia (R02325, EC 3.5.4.13). Catalysed by dCTP deaminase: F7D01_08755.
* dUDP <=> dUMP. ATP + dUMP <=> ADP + dUDP (R02098, EC 2.7.4.9). Catalysed by dTMP kinase: tmk.
* L-Serine <=> D-Serine (R00589, EC 5.1.1.10). Catalysed by amino-acid racemase: F7D01_04020.
* L-Serine <=> 5,10-Methylenetetrahydromethanopterin. L-Serine + 5,6,7,8-Tetrahydromethanopterin <=> 5,10-Methylenetetrahydromethanopterin + Glycine + H2O (R09099, EC 2.1.2.1). Catalysed by glycine hydroxymethyltransferase: F7D01_00175.
* N-Acetyl-D-glucosamine <=> N-Acetyl-alpha-D-glucosamine 1-phosphate. N-Acetyl-D-glucosamine + ATP <=> N-Acetyl-alpha-D-glucosamine 1-phosphate + ADP (R08968, EC 2.7.1.162, 2.7.1.-). Catalysed by N-acetylmuramate 1-kinase: F7D01_13440.
* Uroporphyrinogen I <=> Coproporphyrinogen I. Uroporphyrinogen I <=> Coproporphyrinogen I + 4 CO2 (R04972, EC 4.1.1.37). Catalysed by uroporphyrinogen decarboxylase: F7D01_06535.
* Protoporphyrin <=> Magnesium protoporphyrin. ATP + Protoporphyrin + Magnesium cation + H2O <=> ADP + Orthophosphate + Magnesium protoporphyrin + 2 H+ (R03877, EC 6.6.1.1). Catalysed by magnesium chelatase subunit D: F7D01_10935; magnesium chelatase subunit I: bchI (F7D01_10930).
* Heme <=> Heme O. Heme + H2O + trans,trans-Farnesyl diphosphate <=> Heme O + Diphosphate (R07411, EC 2.5.1.141). Catalysed by heme o synthase: F7D01_11200.
* Heme O <=> Heme A. Heme O + H2O + 2 Acceptor <=> Heme A + 2 Reduced acceptor (R07412, EC 1.17.99.9). Catalysed by heme a synthase: F7D01_06400.
* L-Proline <=> Hydroxyproline. L-Proline + 2-Oxoglutarate + Oxygen <=> Hydroxyproline + Succinate + CO2 (R01252, EC 1.14.11.2). Catalysed by prolyl 4-hydroxylase: F7D01_11380, F7D01_12120.
* Hydroxyproline <=> L-1-Pyrroline-3-hydroxy-5-carboxylate. Hydroxyproline + NAD+ <=> L-1-Pyrroline-3-hydroxy-5-carboxylate + NADH + H+ (R03291, EC 1.5.1.2). Catalysed by pyrroline-5-carboxylate reductase: F7D01_00695.
* Hydroxyproline <=> L-1-Pyrroline-3-hydroxy-5-carboxylate. Hydroxyproline + NADP+ <=> L-1-Pyrroline-3-hydroxy-5-carboxylate + NADPH + H+ (R03293, EC 1.5.1.2). Catalysed by pyrroline-5-carboxylate reductase: F7D01_00695.
* alpha-D-Ribose 1-phosphate <=> D-Ribose 5-phosphate (R01057, EC 5.4.2.2). Catalysed by phosphoglucomutase: F7D01_05410.
* UMP <=> UTP. UTP + H2O <=> UMP + Diphosphate (R00662, EC 3.6.1.9). Catalysed by nucleoside triphosphate diphosphatase: mazG.
* UMP <=> Uridine. UMP + H2O <=> Uridine + Orthophosphate (R00963, EC 3.1.3.5). Catalysed by 5'-nucleotidase: F7D01_13110; 5'/3'-nucleotidase: surE.
* Thiamin diphosphate <=> Thiamin triphosphate. Thiamin diphosphate + ADP <=> Thiamin triphosphate + AMP (R11319, EC 2.7.4.3). Catalysed by adenylate kinase: F7D01_01375.
* Inositol 1-phosphate <=> myo-Inositol. Inositol 1-phosphate + H2O <=> myo-Inositol + Orthophosphate (R01185, EC 3.1.3.25). Catalysed by myo-inositol-1(or 4)-monophosphatase: F7D01_06885, F7D01_14000.
* Menaquinone <=> Menaquinol. Menaquinone + H+ + NADH <=> Menaquinol + NAD+ (R02964, EC 1.6.5.2). Catalysed by NAD(P)H dehydrogenase (quinone): wrbA (F7D01_03915); NAD(P)H dehydrogenase (quinone): F7D01_10460.
* 2-Polyprenyl-6-methoxy-1,4-benzoquinone <=> 2-Polyprenyl-3-methyl-6-methoxy-1,4-benzoquinone. 2-Polyprenyl-6-methoxy-1,4-benzoquinone + S-Adenosyl-L-methionine <=> 2-Polyprenyl-3-methyl-6-methoxy-1,4-benzoquinone + S-Adenosyl-L-homocysteine (R08774). Catalysed by demethylmenaquinone methyltransferase / 2-methoxy-6-polyprenyl-1,4-benzoquinol methylase: F7D01_08855.
* 2-Polyprenyl-3-methyl-6-methoxy-1,4-benzoquinone <=> 2-Polyprenyl-3-methyl-5-hydroxy-6-methoxy-1,4-benzoquinone. 2-Polyprenyl-3-methyl-6-methoxy-1,4-benzoquinone + Reduced acceptor + Oxygen <=> 2-Polyprenyl-3-methyl-5-hydroxy-6-methoxy-1,4-benzoquinone + Acceptor + H2O (R08775, EC 1.14.13.-). Catalysed by 3-demethoxyubiquinol 3-hydroxylase: F7D01_06770.
* Links Ubiquinol and Ubiquinone. 2 Ubiquinol + Oxygen + 4 H+ <=> 2 Ubiquinone + 2 H2O + 4 H+ (R11325, EC 7.1.1.7). Catalysed by cytochrome bd ubiquinol oxidase subunit I: F7D01_08455; cytochrome bd ubiquinol oxidase subunit II: cydB (F7D01_08460).
* Links Ubiquinol and Ubiquinone. 2 Ubiquinol + Oxygen + 8 H+ <=> 2 Ubiquinone + 2 H2O + 8 H+ (R11335, EC 7.1.1.3). Catalysed by cytochrome o ubiquinol oxidase subunit II: F7D01_06120; cytochrome o ubiquinol oxidase subunit I: F7D01_06115.
* meso-2,6-Diaminoheptanedioate <=> UDP-N-acetylmuramoyl-L-alanyl-gamma-D-glutamyl-meso-2,6-diaminopimelate. ATP + UDP-N-acetylmuramoyl-L-alanyl-D-glutamate + meso-2,6-Diaminoheptanedioate <=> ADP + Orthophosphate + UDP-N-acetylmuramoyl-L-alanyl-gamma-D-glutamyl-meso-2,6-diaminopimelate (R02788, EC 6.3.2.13). Catalysed by UDP-N-acetylmuramoyl-L-alanyl-D-glutamate--2,6-diaminopimelate ligase: F7D01_02980.
* UDP-N-acetylmuramoyl-L-alanyl-gamma-D-glutamyl-meso-2,6-diaminopimelate <=> UDP-N-acetylmuramoyl-L-alanyl-D-glutamyl-6-carboxy-L-lysyl-D-alanyl-D-alanine. ATP + UDP-N-acetylmuramoyl-L-alanyl-gamma-D-glutamyl-meso-2,6-diaminopimelate + D-Alanyl-D-alanine <=> ADP + Orthophosphate + UDP-N-acetylmuramoyl-L-alanyl-D-glutamyl-6-carboxy-L-lysyl-D-alanyl-D-alanine (R04617, EC 6.3.2.10). Catalysed by UDP-N-acetylmuramoyl-tripeptide--D-alanyl-D-alanine ligase: murF (F7D01_02975).
* UDP-N-acetylmuramoyl-L-alanyl-D-glutamyl-6-carboxy-L-lysyl-D-alanyl-D-alanine <=> Undecaprenyl-diphospho-N-acetylmuramoyl-L-alanyl-D-glutamyl-meso-2,6-diaminopimeloyl-D-alanyl-D-alanine. UDP-N-acetylmuramoyl-L-alanyl-D-glutamyl-6-carboxy-L-lysyl-D-alanyl-D-alanine + di-trans,poly-cis-Undecaprenyl phosphate <=> UMP + Undecaprenyl-diphospho-N-acetylmuramoyl-L-alanyl-D-glutamyl-meso-2,6-diaminopimeloyl-D-alanyl-D-alanine (R05630, EC 2.7.8.13). Catalysed by phospho-N-acetylmuramoyl-pentapeptide-transferase: F7D01_02970.
* Undecaprenyl-diphospho-N-acetylmuramoyl-L-alanyl-D-glutamyl-meso-2,6-diaminopimeloyl-D-alanyl-D-alanine <=> Undecaprenyl-diphospho-N-acetylmuramoyl-(N-acetylglucosamine)-L-alanyl-D-glutamyl-meso-2,6-diaminopimeloyl-D-alanyl-D-alanine. Undecaprenyl-diphospho-N-acetylmuramoyl-L-alanyl-D-glutamyl-meso-2,6-diaminopimeloyl-D-alanyl-D-alanine + UDP-N-acetyl-alpha-D-glucosamine <=> Undecaprenyl-diphospho-N-acetylmuramoyl-(N-acetylglucosamine)-L-alanyl-D-glutamyl-meso-2,6-diaminopimeloyl-D-alanyl-D-alanine + UDP (R05032, EC 2.4.1.227). Catalysed by UDP-N-acetylglucosamine--N-acetylmuramyl-(pentapeptide) pyrophosphoryl-undecaprenol N-acetylglucosamine transferase: murG (F7D01_02955).
* UDP-glucose <=> D-Glucose 1-phosphate. UDP-glucose + H2O <=> UMP + D-Glucose 1-phosphate (R00287, EC 3.6.1.9). Catalysed by nucleoside triphosphate diphosphatase: mazG.
* Sucrose <=> D-Glucose + D-Fructose. Sucrose + H2O <=> D-Fructose + D-Glucose (R00801, EC 3.2.1.20). Catalysed by alpha-glucosidase: F7D01_04780, F7D01_04785, F7D01_10915.
* alpha,alpha-Trehalose <=> D-Glucose. alpha,alpha-Trehalose + H2O <=> 2 D-Glucose (R00010, EC 3.2.1.28). Catalysed by alpha,alpha-trehalase: treF (F7D01_10570).
* UDP-glucose <=> alpha,alpha'-Trehalose 6-phosphate. UDP-glucose + alpha-D-Glucose 6-phosphate <=> UDP + alpha,alpha'-Trehalose 6-phosphate (R02737, EC 2.4.1.15). Catalysed by trehalose 6-phosphate synthase: F7D01_13150.
* alpha,alpha'-Trehalose 6-phosphate <=> alpha,alpha-Trehalose. alpha,alpha'-Trehalose 6-phosphate + H2O <=> alpha,alpha-Trehalose + Orthophosphate (R02778, EC 3.1.3.12). Catalysed by trehalose 6-phosphate phosphatase: otsB (F7D01_13140).
* Cellobiose <=> D-Glucose. Cellobiose + H2O <=> 2 D-Glucose (R00306, EC 3.2.1.21). Catalysed by beta-glucosidase: F7D01_09485, bglX, F7D01_13025, F7D01_13030, F7D01_13095; beta-glucosidase: F7D01_10535, F7D01_10540.
* Cellodextrin <=> Cellobiose. Cellodextrin + (n-2) H2O <=> (n-2) D-Glucose + Cellobiose (R02887, EC 3.2.1.21). Catalysed by beta-glucosidase: F7D01_09485, bglX, F7D01_13025, F7D01_13030, F7D01_13095; beta-glucosidase: F7D01_10535, F7D01_10540.
* beta-D-Glucoside <=> D-Glucose. beta-D-Glucoside + H2O <=> D-Glucose + ROH (R03527, EC 3.2.1.21). Catalysed by beta-glucosidase: F7D01_09485, bglX, F7D01_13025, F7D01_13030, F7D01_13095; beta-glucosidase: F7D01_10535, F7D01_10540.
* O-Succinyl-L-homoserine <=> L-Homocysteine. O-Succinyl-L-homoserine + Hydrogen sulfide <=> L-Homocysteine + Succinate (R01288, EC 2.5.1.-). Catalysed by O-succinylhomoserine sulfhydrylase: F7D01_01560.
* (Indol-3-yl)acetamide <=> Indole-3-acetate. (Indol-3-yl)acetamide + H2O <=> Indole-3-acetate + Ammonia (R03096, EC 3.5.1.4). Catalysed by amidase: F7D01_03540.
* L-Formylkynurenine <=> Formylanthranilate. L-Formylkynurenine + H2O <=> Formylanthranilate + L-Alanine (R03936, EC 3.7.1.3). Catalysed by kynureninase: kynU.
* Anthranilate <=> L-Kynurenine. L-Kynurenine + H2O <=> Anthranilate + L-Alanine (R00987, EC 3.7.1.3). Catalysed by kynureninase: kynU.
* 3-Hydroxyanthranilate <=> Cinnavalininate. 2 3-Hydroxyanthranilate + 4 Oxygen <=> Cinnavalininate + 2 Superoxide + 2 Hydrogen peroxide + 2 H+ (R02670, EC 1.11.1.21, 1.11.1.6). Catalysed by catalase: F7D01_09420; catalase-peroxidase: katG.
* Nicotinate D-ribonucleotide <=> Deamino-NAD+. Deamino-NAD+ + H2O <=> AMP + Nicotinate D-ribonucleotide (R03004, EC 3.6.1.22, 3.6.1.9). Catalysed by NAD+ diphosphatase: nudC (F7D01_01890); nucleoside triphosphate diphosphatase: mazG.
* Nicotinate D-ribonucleotide <=> Nicotinate D-ribonucleoside. Nicotinate D-ribonucleotide + H2O <=> Nicotinate D-ribonucleoside + Orthophosphate (R03346, EC 3.1.3.5). Catalysed by 5'-nucleotidase: F7D01_13110; 5'/3'-nucleotidase: surE.
* NAD+ <=> NADP+. ATP + NAD+ <=> ADP + NADP+ (R00104, EC 2.7.1.23). Catalysed by NAD+ kinase: F7D01_13495.
* NAD+ <=> Nicotinamide. NAD+ + Histone N6-acetyl-L-lysine + H2O <=> Nicotinamide + Histone-L-lysine + O-Acetyl-ADP-ribose + H+ (R10633, EC 2.3.1.286). Catalysed by NAD-dependent protein deacetylase/lipoamidase: F7D01_05050.
* NAD+ <=> Nicotinamide. NAD+ + Protein N6-acetyl-L-lysine + H2O <=> Nicotinamide + Protein lysine + O-Acetyl-ADP-ribose + H+ (R10634, EC 2.3.1.286). Catalysed by NAD-dependent protein deacetylase/lipoamidase: F7D01_05050.
* NAD+ <=> NADP+. NADPH + NAD+ + H+ <=> NADP+ + NADH + H+ (R13176, EC 7.1.1.1). Catalysed by proton-translocating NAD(P)+ transhydrogenase subunit alpha: F7D01_04035, F7D01_04040; proton-translocating NAD(P)+ transhydrogenase subunit beta: F7D01_04030.
* dGDP <=> dGTP. dGTP + Pyruvate <=> dGDP + Phosphoenolpyruvate (R01858, EC 2.7.1.40). Catalysed by pyruvate kinase: pyk.
* dGDP <=> dGMP. ATP + dGMP <=> ADP + dGDP (R02090, EC 2.7.4.8). Catalysed by guanylate kinase: F7D01_05045.
* dCDP <=> dCMP. ATP + dCMP <=> ADP + dCDP (R01665, EC 2.7.4.25). Catalysed by CMP/dCMP kinase: F7D01_00910.
* 4-Methyl-2-oxopentanoate <=> L-Leucine. L-Leucine + H2O + NAD+ <=> 4-Methyl-2-oxopentanoate + Ammonia + NADH + H+ (R01088, EC 1.4.1.9). Catalysed by leucine dehydrogenase: F7D01_12130.
* Links Enzyme N6-(lipoyl)lysine + 4-Methyl-2-oxopentanoate and [Dihydrolipoyllysine-residue (2-methylpropanoyl)transferase] S-(3-methylbutanoyl)dihydrolipoyllysine. 4-Methyl-2-oxopentanoate + Enzyme N6-(lipoyl)lysine <=> [Dihydrolipoyllysine-residue (2-methylpropanoyl)transferase] S-(3-methylbutanoyl)dihydrolipoyllysine + CO2 (R01702, EC 1.2.4.4). Catalysed by 2-oxoisovalerate dehydrogenase E1 component subunit alpha: F7D01_13890; 2-oxoisovalerate dehydrogenase E1 component subunit beta: F7D01_13895.
* 1,4-beta-D-Mannan <=> D-Mannose. 1,4-beta-D-Mannan + (n-1) H2O <=> n D-Mannose (R01332, EC 3.2.1.78). Catalysed by mannan endo-1,4-beta-mannosidase: F7D01_13050.
* L-Alanine <=> Pyruvate. L-Alanine + NAD+ + H2O <=> Pyruvate + Ammonia + NADH + H+ (R00396, EC 1.4.1.1). Catalysed by alanine dehydrogenase: ald (F7D01_05665).
* L-Alanine <=> D-Alanine (R00401, EC 5.1.1.1). Catalysed by alanine racemase: F7D01_14730.
* 4-Guanidinobutanamide <=> 4-Guanidinobutanoate. 4-Guanidinobutanamide + H2O <=> 4-Guanidinobutanoate + Ammonia (R03180, EC 3.5.1.4). Catalysed by amidase: F7D01_03540.
* L-Arginine <=> D-Arginine (R00567, EC 5.1.1.10). Catalysed by amino-acid racemase: F7D01_04020.
* Indole <=> L-Tryptophan. L-Serine + Indole <=> L-Tryptophan + H2O (R00674, EC 4.2.1.20). Catalysed by tryptophan synthase alpha chain: F7D01_00995; tryptophan synthase beta chain: trpB.
* Pyridoxal phosphate <=> Pyridoxamine phosphate. Pyridoxamine phosphate + H2O + Oxygen <=> Pyridoxal phosphate + Ammonia + Hydrogen peroxide (R00277, EC 1.4.3.5). Catalysed by pyridoxamine 5'-phosphate oxidase: pdxH.
* D-Glucono-1,5-lactone <=> D-Glucose. D-Glucose + Ubiquinone <=> D-Glucono-1,5-lactone + Ubiquinol (R06620, EC 1.1.5.2). Catalysed by quinoprotein glucose dehydrogenase: F7D01_07615, F7D01_12860.
